One subsystem of Path2Models BMID000000140275, a genome-scale metabolic model of Thiobacillus denitrificans (strain ATCC 25259): 18 reactions and 27 genes.
The model assigns no subsystems; reactions are grouped by the KEGG pathway of their KEGG reaction, so a group may be only a fragment of its pathway. Arrows are two-way because the pipeline did not curate directions.

- beta-D-fructofuranose 6-phosphate(2-) <=> alpha-D-glucose 6-phosphate(2-) in the intracellular. alpha-D-Glucose 6-phosphate ketol-isomerase (EC 5.3.1.9), encoded by Tbd_0974 or Tbd_2063 or MetaCyc_GHWG_999_MONOMER or MetaCyc_GHWG_2109_MONOMER. KEGG R02740.
- alpha-D-glucose 6-phosphate(2-) <=> alpha-D-glucose 1-phosphate(2-) in the intracellular. alpha-D-Glucose 1-phosphate 1,6-phosphomutase (EC 5.4.2.10, 5.4.2.2, 5.4.2.5, 5.4.2.6, 5.4.2.8), encoded by Tbd_2138 or MetaCyc_GHWG_2186_MONOMER. KEGG R00959.
- H(+) + diphosphate(3-) + UDP-D-glucose(2-) <=> H(+) + UTP (3-) + alpha-D-glucose 1-phosphate(2-) in the intracellular. UTP:alpha-D-glucose-1-phosphate uridylyltransferase (EC 2.7.7.9), encoded by Tbd_0625 or MetaCyc_GHWG_640_MONOMER. KEGG R00289.
- H(+) + diphosphate(3-) + CDP-D-glucose(2-) <=> H(+) + CTP(3-) + alpha-D-glucose 1-phosphate(2-) in the intracellular. CTP:alpha-D-glucose-1-phosphate cytidylyltransferase (EC 2.7.7.33), encoded by Tbd_1881 or MetaCyc_GHWG_1924_MONOMER. KEGG R00956.
- H(+) + ATP + alpha-D-glucose 1-phosphate(2-) <=> diphosphate(3-) + ADP-D-glucose in the intracellular. ATP:alpha-D-glucose-1-phosphate adenylyltransferase (EC 2.7.7.27), encoded by Tbd_1175 or Tbd_2061 or MetaCyc_GHWG_1203_MONOMER or MetaCyc_GHWG_2107_MONOMER. KEGG R00948.
- linear maltodextrin + ADP <=> ADP-D-glucose + linear maltodextrin in the intracellular. ADP-glucose:1,4-alpha-D-glucan 4-alpha-D-glucosyltransferase (EC 2.4.1.21), encoded by Tbd_2057. KEGG R02421, R06049.
- linear maltodextrin <=> starch in the intracellular. 1,4-alpha-D-Glucan:1,4-alpha-D-glucan 6-alpha-D-(1,4-alpha-D-glucano)-transferase (EC 2.4.1.18), encoded by Tbd_1173 or Tbd_2058. KEGG R02110, R06186.
- starch <=> starch + H2O in the intracellular. 1,4-alpha-D-Glucan glucanohydrolase (EC 3.2.1.1), encoded by Tbd_1172. KEGG R02108, R06209.
- linear maltodextrin + alpha-D-glucose 1-phosphate(2-) <=> starch + phosphate in the intracellular. 1,4-alpha-D-Glucan:orthophosphate alpha-D-glucosyltransferase (EC 2.4.1.1), encoded by Tbd_2056. KEGG R02111, R06185.
- maltose <=> D-glucopyranose + linear maltodextrin in the intracellular. 1,4-alpha-D-Glucan:1,4-alpha-D-glucan 4-alpha-D-glycosyltransferase (EC 2.4.1.25), encoded by Tbd_2059. KEGG R05196, R06069.
- H(+) + alpha-D-glucose 6-phosphate(2-) + ADP <=> ATP + alpha-D-glucose in the intracellular. ATP:alpha-D-glucose 6-phosphotransferase (EC 2.7.1.1, 2.7.1.2), encoded by Tbd_2062. KEGG R01786.
- maltose + H2O <=> 2 alpha-D-glucose in the intracellular. maltose glucohydrolase (EC 3.2.1.20), encoded by Tbd_2059. KEGG R00028, R06084.
- H2O + alpha-D-glucose 6-phosphate(2-) <=> phosphate + alpha-D-glucose in the intracellular. alpha-D-Glucose 6-phosphate phosphohydrolase (EC 3.1.3.9), encoded by Tbd_2062. KEGG R01788.
- H(+) + UDP + alpha,alpha-trehalose 6-phosphate(2-) <=> alpha-D-glucose 6-phosphate(2-) + UDP-D-glucose(2-) in the intracellular. UDPglucose:D-glucose-6-phosphate 1-alpha-D-glucosyltransferase (EC 2.4.1.15), encoded by MetaCyc_GHWG_2677_MONOMER. KEGG R02737, R06226.
- H2O + UDP-D-glucose(2-) + 2 NAD(+) <=> 3 H(+) + 2 NADH(2-) + UDP-alpha-D-glucuronate(3-) in the intracellular. UDP-glucose:NAD+ 6-oxidoreductase (EC 1.1.1.22), encoded by Tbd_0961 or MetaCyc_GHWG_99_MONOMER or MetaCyc_GHWG_984_MONOMER. KEGG R00286.
- UDP-alpha-D-galacturonate <=> UDP-alpha-D-glucuronate(3-) in the intracellular. UDP-glucuronate 4-epimerase (EC 5.1.3.6), encoded by Tbd_2699. KEGG R01385.
- H2O + alpha,alpha-trehalose 6-phosphate(2-) <=> alpha,alpha-trehalose + phosphate in the intracellular. Trehalose-6-phosphate phosphohydrolase (EC 3.1.3.12), encoded by MetaCyc_GHWG_2676_MONOMER. KEGG R02778, R06228.
- alpha,alpha-trehalose <=> maltose in the intracellular. Maltose alpha-D-glucosylmutase (EC 5.4.99.16, 5.4.99.6), encoded by Tbd_1172. KEGG R01557, R06218.

Genes: Tbd_0974, Tbd_2063, MetaCyc_GHWG_999_MONOMER, MetaCyc_GHWG_2109_MONOMER, Tbd_2138, MetaCyc_GHWG_2186_MONOMER, Tbd_2062, Tbd_0625, MetaCyc_GHWG_640_MONOMER, Tbd_0961, MetaCyc_GHWG_99_MONOMER, MetaCyc_GHWG_984_MONOMER, Tbd_1881, MetaCyc_GHWG_1924_MONOMER, Tbd_2699, Tbd_1175, Tbd_2061, MetaCyc_GHWG_1203_MONOMER, MetaCyc_GHWG_2107_MONOMER, Tbd_1173, Tbd_2058, Tbd_1172, Tbd_2056, Tbd_2059, Tbd_2057, MetaCyc_GHWG_2676_MONOMER, MetaCyc_GHWG_2677_MONOMER

Subsystem: Starch and sucrose metabolism